Vitamin B2 metabolism in Helicobacter pylori Hp H 5b
Subsystem of AGORA2 Helicobacter pylori Hp H 5b, a genome-scale metabolic model of Helicobacter pylori Hp H 5b, version 2.01. It holds 11 reactions and 10 genes.
Reactions are grouped by the subsystem they have in other AGORA2 strains.

1. 3,4-Dihydroxy-2-butanone-4-phosphate synthase (DB4PS), EC 4.1.99.12
   D-ribulose 5-phosphate(2-) => 3,4-dihydroxy-2-butanone 4-phosphate + Formate + H+  (cytoplasm)
   Genes: 992092.3.1062_6.peg

2. riboflavin synthase (RBFSa), EC 2.5.1.9
   4-(1-D-Ribitylamino)-5-aminouracil + 3,4-dihydroxy-2-butanone 4-phosphate => 6,7-Dimethyl-8-(1-D-ribityl)lumazine + 2 H2O + phosphate  (cytoplasm)
   Genes: 992092.3.83_8.peg

3. riboflavin synthase (RBFSb), EC 2.5.1.9
   2 6,7-Dimethyl-8-(1-D-ribityl)lumazine => 4-(1-D-Ribitylamino)-5-aminouracil + Riboflavin  (cytoplasm)
   Genes: 992092.3.64_10.peg

4. Riboflavin Kinase (RBFK), EC 2.7.1.26
   ATP + Riboflavin => ADP + FMN + H+  (cytoplasm)
   Genes: 992092.3.448_17_19.peg

5. FMN Adenylyltransferase (FMNAT), EC 2.7.7.2
   ATP + FMN + H+ => FAD + Diphosphate  (cytoplasm)
   Genes: 992092.3.448_17_19.peg

6. diaminohydroxyphosphoribosylaminopryrimidine deaminase (25drapp) (DHPPDA2), EC 3.5.4.26
   2,5-Diamino-6-(ribosylamino)-4-(3H)-pyrimidinone 5-phosphate + H2O + H+ => 5-Amino-6-(5-phosphoribosylamino)uracil + Ammonium  (cytoplasm)
   Genes: 992092.3.1605_2_5.peg

7. 5-amino-6-(5-phosphoribosylamino)uracil reductase (APRAUR), EC 1.1.1.193
   5-Amino-6-(5-phosphoribosylamino)uracil + H+ + NADPH => 5-Amino-6-(5-phosphoribitylamino)uracil + NADP+  (cytoplasm)
   Genes: 992092.3.1605_2_5.peg

8. Ferroxidase (FERO), EC 1.16.3.1
   4 Fe2+ + 4 H+ + O2 => 4 Fe3+ + 2 H2O  (cytoplasm)
   Genes: AYS03_RS01575

9. GTP cyclohydrolase II (GTPCII), EC 3.5.4.25
   GTP + 3 H2O => 2,5-Diamino-6-hydroxy-4-(5-phosphoribosylamino)-pyrimidine + Formate + 2 H+ + Diphosphate  (cytoplasm)
   Genes: 992092.3."1059.peg or 992092.3.1062_6".peg

10. diaminohydroxyphosphoribosylaminopyrimidine deaminase (DHPPDA), EC 3.5.4.26
   2,5-Diamino-6-hydroxy-4-(5-phosphoribosylamino)-pyrimidine + H2O + H+ => 5-Amino-6-(5-phosphoribosylamino)uracil + Ammonium  (cytoplasm)
   Genes: AYS03_RS07720 and AYS03_RS07720

11. GTP diphosphokinase (GTPDPK), EC 2.7.6.5
   ATP + GTP => AMP + Guanosine 3-diphosphate 5-triphosphate + H+  (cytoplasm)
   Genes: AYS03_RS04925